Transport, Vacuolar in Saccharomyces cerevisiae S288C
Subsystem of Results_151012_ethanol_0.25_iMM904_NADcorrected_1127_FTHFLm_g_m_n_c (tlawrence3/Tasmanian-Devil), a genome-scale metabolic model of Saccharomyces cerevisiae S288C. It holds 3 reactions.
The model file names no subsystems; reactions are grouped by the subsystem or pathway that their identifiers have in BiGG, VMH, KEGG or MetaCyc, so a group may be only a fragment of its pathway.

- Glycogen [cytosol] => Glycogen [vacuole]. Glycogen vacuolar  transport  via autophagy, no gene assigned.
- D_Glucose [cytosol] <=> D_Glucose [vacuole]. Glucose transport  vacuolar, no gene assigned.
- Trehalose [cytosol] <=> Trehalose [vacuole]. Trehalose vacuolar transport via proton symport, no gene assigned.